A KEGG organism pathway
Organism: Pantoea sp. SO10 (Prokaryotes > Bacteria > Enterobacteria > Pantoea)
Projected from a reference pathway through KEGG orthologs, so not all of it need apply to this organism.

[Genes]
rppH (FCN45_15210): RNA pyrophosphohydrolase [K08311; EC 3.6.1.-]
FCN45_07585: ribonuclease E [K08300; EC 3.1.26.12]
rhlB (FCN45_00710): ATP-dependent RNA helicase RhlB [K03732; EC 5.6.2.7]
FCN45_14990: phosphopyruvate hydratase [K01689; EC 4.2.1.11]
pnp (FCN45_02545): polyribonucleotide nucleotidyltransferase [K00962; EC 2.7.7.8]
rhlE (FCN45_06150): ATP-dependent RNA helicase RhlE [K11927; EC 5.6.2.7]
FCN45_17180: ribonuclease R [K12573; EC 3.1.13.1]
FCN45_02560: DEAD/DEAH family ATP-dependent RNA helicase [K05592; EC 5.6.2.7]
recQ (FCN45_00885): ATP-dependent DNA helicase RecQ [K03654; EC 5.6.2.4]
rho (FCN45_00720): transcription termination factor Rho [K03628]
FCN45_09200: permease [K00850; EC 2.7.1.11]
pfkA (FCN45_18940): 6-phosphofructokinase [K00850; EC 2.7.1.11]
dnaK (FCN45_03160): molecular chaperone DnaK [K04043]
groL (FCN45_02175): chaperonin GroEL [K04077; EC 5.6.1.7]
hfq (FCN45_17215): RNA chaperone Hfq [K03666]
ppk1 (FCN45_14125): polyphosphate kinase 1 [K00937; EC 2.7.4.1]
pcnB (FCN45_03675): polynucleotide adenylyltransferase PcnB [K00970; EC 2.7.7.19]

Name of this pathway: RNA degradation - Pantoea sp. SO10
KEGG pathway pans03018
Class: Genetic Information Processing > Folding, sorting and degradation

The correct processing, quality control and turnover of cellular RNA molecules are critical to many aspects in the expression of genetic information. In eukaryotes, two major pathways of mRNA decay exist and both pathways are initiated by poly(A) shortening of the mRNA. In the 5' to 3' pathway, this is followed by decapping which then permits the 5' to 3' exonucleolytic degradation of transcripts. In the 3' to 5' pathway, the exosome, a large multisubunit complex, plays a key role. The exosome exists in archaeal cells, too. In bacteria, endoribonuclease E, a key enzyme involved in RNA decay and processing, organizes a protein complex called degradosome. RNase E or R interacts with the phosphate-dependent exoribonuclease polynucleotide phosphorylase, DEAD-box helicases, and additional factors in the RNA-degrading complex.
